One subsystem of P_melaninogenica (behzadk/ParaGEM), a genome-scale metabolic model of an organism or community that the file does not name: 12 reactions and 6 genes.
The model file names no subsystems; reactions are grouped by the subsystem or pathway that their identifiers have in BiGG, VMH, KEGG or MetaCyc, so a group may be only a fragment of its pathway.

1. N-Acetylneuraminate pyruvate-lyase, EC 2.5.1.56
   N-Acetyl-D-mannosamine + H2O + Phosphoenolpyruvate => N-Acetylneuraminate + Phosphate  (cytosol)

2. Murein D,D-carboxypeptidase (murein5p3p) (periplasm), EC 3.4.16.4
   H2O + Two linked disacharide pentapeptide and tripeptide murein units (uncrosslinked, middle of chain) => D-Alanine + Two linked disacharide tetrapeptide and tripeptide murein units (uncrosslinked, middle of chain)  (periplasm)
   Genes: ADK96498_1

3. Murein polymerizing transglycosylase
   2 Undecaprenyl-diphospho-N-acetylmuramoyl-(N-acetylglucosamine)-L-ala-D-glu-meso-2,6-diaminopimeloyl-D-ala-D-ala [cytosol] => 2 H+ [cytosol] + 2 Undecaprenyl diphosphate [cytosol] + Two linked disacharide pentapeptide murein units (uncrosslinked, middle of chain) [periplasm]
   Genes: ADK95470_1 or ADK96715_1

4. Murein crosslinking transpeptidase 1A:(A2pm->D-ala) (periplasm)
   Two linked disacharide pentapeptide murein units (uncrosslinked, middle of chain) => D-Alanine + Two disacharide linked murein units, pentapeptide crosslinked tetrapeptide (A2pm->D-ala) (middle of chain)  (periplasm)
   Genes: ADK95537_1 or ADK96017_1 or ADK96715_1

5. Murein D,D-carboxypeptidase (murein5px4p) (periplasm), EC 3.4.16.4
   H2O + Two disacharide linked murein units, pentapeptide crosslinked tetrapeptide (A2pm->D-ala) (middle of chain) => D-Alanine + Two disacharide linked murein units, tetrapeptide corsslinked tetrapeptide (A2pm->D-ala) (middle of chain)  (periplasm)
   Genes: ADK96498_1

6. Murein crosslinking transpeptidase 1B:(A2pm->A2pm) (periplasm)
   Two linked disacharide pentapeptide murein units (uncrosslinked, middle of chain) => D-Alanyl-D-alanine + Two disacharide linked murein units, pentapeptide corsslinked tripeptide (A2pm->A2pm) (middle of chain)  (periplasm)
   Genes: ADK95537_1 or ADK96017_1 or ADK96715_1

7. Murein L,D-carboxypeptidase (murein5px3p) (periplasm), EC 3.4.17.13
   H2O + Two disacharide linked murein units, pentapeptide corsslinked tripeptide (A2pm->A2pm) (middle of chain) => D-Alanyl-D-alanine + Two disacharide linked murein units, tripeptide crosslinked tripeptide (A2pm->A2pm) (middle of chain)  (periplasm)

8. Murein D,D-carboxypeptidase (murein5p5p) (periplasm), EC 3.4.16.4
   H2O + Two linked disacharide pentapeptide murein units (uncrosslinked, middle of chain) => D-Alanine + Two linked disacharide pentapeptide and tetrapeptide murein units (uncrosslinked, middle of chain)  (periplasm)
   Genes: ADK96498_1

9. Murein D,D-carboxypeptidase (murein5p4p) (periplasm), EC 3.4.16.4
   H2O + Two linked disacharide pentapeptide and tetrapeptide murein units (uncrosslinked, middle of chain) => D-Alanine + Two linked disacharide tetrapeptide murein units (uncrosslinked, middle of chain)  (periplasm)
   Genes: ADK96498_1

10. Murein polymerizing transglycosylase 2 (three linked units)
   Undecaprenyl-diphospho-N-acetylmuramoyl-(N-acetylglucosamine)-L-ala-D-glu-meso-2,6-diaminopimeloyl-D-ala-D-ala [cytosol] + Two linked disacharide pentapeptide murein units (uncrosslinked, middle of chain) [periplasm] => H+ [cytosol] + Undecaprenyl diphosphate [cytosol] + Three linked disacharide pentapeptide murein units (uncrosslinked, middle of chain) [periplasm]
   Genes: ADK96715_1 or ADK96772_1

11. Murein crosslinking transpeptidase 1A:(A2pm->D-ala) (periplasm)
   Three linked disacharide pentapeptide murein units (uncrosslinked, middle of chain) => 2 D-Alanine + Three disacharide linked murein units (pentapeptide crosslinked tetrapeptide (A2pm->D-ala) tetrapeptide corsslinked tetrapeptide (A2pm->D-ala)) (middle of chain)  (periplasm)
   Genes: ADK95537_1 or ADK96017_1 or ADK96715_1

12. Murein D,D-carboxypeptidase (murein5px4px4p) (periplasm), EC 3.4.16.4
   H2O + Three disacharide linked murein units (pentapeptide crosslinked tetrapeptide (A2pm->D-ala) tetrapeptide corsslinked tetrapeptide (A2pm->D-ala)) (middle of chain) => D-Alanine + Three disacharide linked murein units (tetrapeptide crosslinked tetrapeptide (A2pm->D-ala) & tetrapeptide corsslinked tetrapeptide (A2pm->D-ala)) (middle of chain)  (periplasm)
   Genes: ADK96498_1

Subsystem: Murein Biosynthesis